Latilactobacillus_sakei_ELA214391__testmultiplegenomes_RAST_fbamodel_SEED_model (TheMEMOLab/SalmonMicrobialGenomeAtlas_SMGA): Glycolysis / Gluconeogenesis
Organism: Latilactobacillus sakei
15 reactions and 27 genes.
The model file names no subsystems; reactions are grouped by the subsystem or pathway that their identifiers have in BiGG, VMH, KEGG or MetaCyc, so a group may be only a fragment of its pathway.

reaction | equation | compartment | EC | gene rule | PMID
D-Glyceraldehyde-3-phosphate:NAD+ oxidoreductase(phosphorylating) | NAD + Phosphate + Glyceraldehyde3-phosphate <=> NADH + H+ + 1,3-Bisphospho-D-glycerate | cytosol_0 | 1.2.1.12, 1.2.1.59 | Latilactobacillus_sakei_ELA214391__testmultiplegenomes.RAST.CDS.673 | -
ATP:3-phospho-D-glycerate 1-phosphotransferase | ATP + 3-Phosphoglycerate <=> ADP + 1,3-Bisphospho-D-glycerate | cytosol_0 | 2.7.2.3 | Latilactobacillus_sakei_ELA214391__testmultiplegenomes.RAST.CDS.674 | -
(S)-Lactate:NAD+ oxidoreductase | NAD + L-Lactate <=> NADH + Pyruvate + H+ | cytosol_0 | 1.1.1.27 | Latilactobacillus_sakei_ELA214391__testmultiplegenomes.RAST.CDS.474 or Latilactobacillus_sakei_ELA214391__testmultiplegenomes.RAST.CDS.1723 | -
pyruvate thiamin diphosphate acetaldehydetransferase decarboxylating | Pyruvate + TPP + H+ => CO2 + 2-Hydroxyethyl-ThPP | cytosol_0 | 1.2.4.1, 2.2.1.6, 4.1.1.1 | Latilactobacillus_sakei_ELA214391__testmultiplegenomes.RAST.CDS.1041 or (Latilactobacillus_sakei_ELA214391__testmultiplegenomes.RAST.CDS.1138 and Latilactobacillus_sakei_ELA214391__testmultiplegenomes.RAST.CDS.1139) | -
2-(alpha-Hydroxyethyl)thiamine diphosphate:lipoamide | Lipoamide + 2-Hydroxyethyl-ThPP => TPP + S-Acetyldihydrolipoamide | cytosol_0 | 1.2.4.1 | Latilactobacillus_sakei_ELA214391__testmultiplegenomes.RAST.CDS.1138 and Latilactobacillus_sakei_ELA214391__testmultiplegenomes.RAST.CDS.1139 | -
acetyl-CoA:enzyme N6-(dihydrolipoyl)lysine S-acetyltransferase | CoA + S-Acetyldihydrolipoamide => Acetyl-CoA + Dihydrolipoamide | cytosol_0 | 2.3.1.12 | Latilactobacillus_sakei_ELA214391__testmultiplegenomes.RAST.CDS.1137 | -
D glyceraldehyde 3 phosphate aldose ketose isomerase | Glyceraldehyde3-phosphate <=> Glycerone-phosphate | cytosol_0 | 5.3.1.1 | Latilactobacillus_sakei_ELA214391__testmultiplegenomes.RAST.CDS.675 | -
2-Phospho-D-glycerate 2,3-phosphomutase | 2-Phospho-D-glycerate <=> 3-Phosphoglycerate | cytosol_0 | 5.4.2.1, 5.4.2.11, 5.4.2.12 | Latilactobacillus_sakei_ELA214391__testmultiplegenomes.RAST.CDS.216 or Latilactobacillus_sakei_ELA214391__testmultiplegenomes.RAST.CDS.116 | -
Ethanol:NAD+ oxidoreductase | NAD + Ethanol <=> NADH + H+ + Acetaldehyde | cytosol_0 | 1.1.1.1, 1.1.1.71 | Latilactobacillus_sakei_ELA214391__testmultiplegenomes.RAST.CDS.293 or Latilactobacillus_sakei_ELA214391__testmultiplegenomes.RAST.CDS.985 or Latilactobacillus_sakei_ELA214391__testmultiplegenomes.RAST.CDS.1818 or Latilactobacillus_sakei_ELA214391__testmultiplegenomes.RAST.CDS.570 or Latilactobacillus_sakei_ELA214391__testmultiplegenomes.RAST.CDS.409 | -
2 phospho D glycerate hydro lyase phosphoenolpyruvate forming | 2-Phospho-D-glycerate <=> H2O + Phosphoenolpyruvate | cytosol_0 | 4.2.1.11 | Latilactobacillus_sakei_ELA214391__testmultiplegenomes.RAST.CDS.676 | -
ATP pyruvate 2 O phosphotransferase | ADP + Phosphoenolpyruvate + H+ => ATP + Pyruvate | cytosol_0 | 2.7.1.40 | Latilactobacillus_sakei_ELA214391__testmultiplegenomes.RAST.CDS.1087 | -
Salicin 6-phosphate glucohydrolase | H2O + Salicin-6P => beta-D-Glucose 6-phosphate + Saligenin | cytosol_0 | 3.2.1.86 | Latilactobacillus_sakei_ELA214391__testmultiplegenomes.RAST.CDS.1643 | -
beta-D-Glucose 6-phosphate ketol-isomerase | beta-D-Glucose 6-phosphate <=> D-fructose-6-phosphate | cytosol_0 | 5.3.1.9 | Latilactobacillus_sakei_ELA214391__testmultiplegenomes.RAST.CDS.1236 or Latilactobacillus_sakei_ELA214391__testmultiplegenomes.RAST.CDS.2031 or Latilactobacillus_sakei_ELA214391__testmultiplegenomes.RAST.CDS.1999 or Latilactobacillus_sakei_ELA214391__testmultiplegenomes.RAST.CDS.2000 or Latilactobacillus_sakei_ELA214391__testmultiplegenomes.RAST.CDS.2032 | -
Arbutin 6-phosphate glucohydrolase | H2O + Arbutin-6P => Quinol + beta-D-Glucose 6-phosphate | cytosol_0 | 3.2.1.86 | Latilactobacillus_sakei_ELA214391__testmultiplegenomes.RAST.CDS.1643 | -
D glucose 1 epimerase | D-Glucose <=> beta-D-Glucose | cytosol_0 | 5.1.3.3 | Latilactobacillus_sakei_ELA214391__testmultiplegenomes.RAST.CDS.2096 or Latilactobacillus_sakei_ELA214391__testmultiplegenomes.RAST.CDS.2069 or Latilactobacillus_sakei_ELA214391__testmultiplegenomes.RAST.CDS.835 | -